Biosynthesis of cofactors - Plantactinospora sp. BB1 (part 1 of 2)
KEGG pathway plat01240
Organism: Plantactinospora sp. BB1 (Prokaryotes > Bacteria > Actinomycetota > Plantactinospora)
Projected from a reference pathway through KEGG orthologs, so not all of it need apply to this organism.
Class: Pathway map

Riboflavin biosynthesis, plants and bacteria, GTP => riboflavin/FMN/FAD (module M00125, complete in this genome)
1. GTP => 2,5-Diamino-6-(5-phospho-D-ribosylamino)pyrimidin-4(3H)-one. GTP + 4 H2O <=> Formate + 2,5-Diamino-6-(5-phospho-D-ribosylamino)pyrimidin-4(3H)-one + 2 Orthophosphate (R00425, EC 3.5.4.25). Catalysed by GTP cyclohydrolase II: C6W10_35690; 3,4-dihydroxy 2-butanone 4-phosphate synthase / GTP cyclohydrolase II: C6W10_31935.
2. 2,5-Diamino-6-(5-phospho-D-ribosylamino)pyrimidin-4(3H)-one => 5-Amino-6-(5'-phosphoribosylamino)uracil. 2,5-Diamino-6-(5-phospho-D-ribosylamino)pyrimidin-4(3H)-one + H2O <=> 5-Amino-6-(5'-phosphoribosylamino)uracil + Ammonia (R03459, EC 3.5.4.26). Catalysed by diaminohydroxyphosphoribosylaminopyrimidine deaminase / 5-amino-6-(5-phosphoribosylamino)uracil reductase: C6W10_00035, ribD (C6W10_31945).
3. 5-Amino-6-(5'-phosphoribosylamino)uracil => 5-Amino-6-(5'-phospho-D-ribitylamino)uracil. 5-Amino-6-(5'-phospho-D-ribitylamino)uracil + NADP+ <=> 5-Amino-6-(5'-phosphoribosylamino)uracil + NADPH + H+ (R03458, EC 1.1.1.193). Catalysed by diaminohydroxyphosphoribosylaminopyrimidine deaminase / 5-amino-6-(5-phosphoribosylamino)uracil reductase: C6W10_00035, ribD.
4. 5-Amino-6-(5'-phospho-D-ribitylamino)uracil => 5-Amino-6-(1-D-ribitylamino)uracil. 5-Amino-6-(5'-phospho-D-ribitylamino)uracil + H2O <=> 5-Amino-6-(1-D-ribitylamino)uracil + Orthophosphate (R07280, EC 3.1.3.104). Catalysed by FMN hydrolase / 5-amino-6-(5-phospho-D-ribitylamino)uracil phosphatase: C6W10_07605.
5. New starting compound: D-Ribulose 5-phosphate => L-3,4-Dihydroxybutan-2-one 4-phosphate. D-Ribulose 5-phosphate <=> L-3,4-Dihydroxybutan-2-one 4-phosphate + Formate (R07281, EC 4.1.99.12). Catalysed by 3,4-dihydroxy 2-butanone 4-phosphate synthase / GTP cyclohydrolase II: C6W10_31935.
6. 5-Amino-6-(1-D-ribitylamino)uracil + L-3,4-Dihydroxybutan-2-one 4-phosphate => 6,7-Dimethyl-8-(D-ribityl)lumazine. 5-Amino-6-(1-D-ribitylamino)uracil + L-3,4-Dihydroxybutan-2-one 4-phosphate <=> 6,7-Dimethyl-8-(D-ribityl)lumazine + 2 H2O + Orthophosphate (R04457, EC 2.5.1.78). Catalysed by 6,7-dimethyl-8-ribityllumazine synthase: C6W10_31930.
7. 6,7-Dimethyl-8-(D-ribityl)lumazine => Riboflavin. 2 6,7-Dimethyl-8-(D-ribityl)lumazine <=> Riboflavin + 5-Amino-6-(1-D-ribitylamino)uracil (R00066, EC 2.5.1.9). Catalysed by riboflavin synthase: C6W10_31940.
8. Riboflavin => FMN. ATP + Riboflavin <=> ADP + FMN (R00549, EC 2.7.1.26). Catalysed by riboflavin kinase / FMN adenylyltransferase: C6W10_14520.
9. FMN => FAD. ATP + FMN <=> Diphosphate + FAD (R00161, EC 2.7.7.2). Catalysed by riboflavin kinase / FMN adenylyltransferase: C6W10_14520.

Heme biosynthesis, bacteria, glutamyl-tRNA => coproporphyrin III => heme (module M00926, complete in this genome)
1. L-Glutamyl-tRNA(Glu) => (S)-4-Amino-5-oxopentanoate. L-Glutamyl-tRNA(Glu) + NADPH + H+ <=> (S)-4-Amino-5-oxopentanoate + tRNA(Glu) + NADP+ (R04109, EC 1.2.1.70). Catalysed by glutamyl-tRNA reductase: C6W10_08895.
2. (S)-4-Amino-5-oxopentanoate => 5-Aminolevulinate. 5-Aminolevulinate <=> (S)-4-Amino-5-oxopentanoate (R02272, EC 5.4.3.8). Catalysed by glutamate-1-semialdehyde 2,1-aminomutase: hemL (C6W10_28225).
3. 5-Aminolevulinate => Porphobilinogen. 2 5-Aminolevulinate <=> Porphobilinogen + 2 H2O (R00036, EC 4.2.1.24). Catalysed by porphobilinogen synthase: C6W10_08910.
4. Porphobilinogen => Hydroxymethylbilane. 4 Porphobilinogen + H2O <=> Hydroxymethylbilane + 4 Ammonia (R00084, EC 2.5.1.61). Catalysed by hydroxymethylbilane synthase: C6W10_08900.
5. Hydroxymethylbilane => Uroporphyrinogen III. Hydroxymethylbilane <=> Uroporphyrinogen III + H2O (R03165, EC 4.2.1.75). Catalysed by uroporphyrinogen-III synthase: C6W10_24360; uroporphyrinogen III methyltransferase / synthase: C6W10_08905.
6. Uroporphyrinogen III => Coproporphyrinogen III. Uroporphyrinogen III <=> Coproporphyrinogen III + 4 CO2 (R03197, EC 4.1.1.37). Catalysed by uroporphyrinogen decarboxylase: C6W10_15300.
7. Coproporphyrinogen III => Coproporphyrin III. Coproporphyrinogen III + 3 Oxygen <=> Coproporphyrin III + 3 Hydrogen peroxide (R04178, EC 1.3.3.15). Catalysed by protoporphyrinogen/coproporphyrinogen III oxidase: hemG (C6W10_15305).
8. Coproporphyrin III => Fe-coproporphyrin III. Fe-coproporphyrin III + 2 H+ <=> Coproporphyrin III + Fe2+ (R11329, EC 4.99.1.9). Catalysed by protoporphyrin/coproporphyrin ferrochelatase: C6W10_33190.
9. Fe-coproporphyrin III => Heme. Fe-coproporphyrin III + 2 Hydrogen peroxide <=> Heme + 2 CO2 + 4 H2O (R11522, EC 1.3.98.5). Catalysed by hydrogen peroxide-dependent heme synthase: C6W10_15310.

Siroheme biosynthesis, glutamyl-tRNA => siroheme (module M00846, complete in this genome)
1. L-Glutamyl-tRNA(Glu) => (S)-4-Amino-5-oxopentanoate. Reaction R04109 (C6W10_08895), as in step 1 of module M00926.
2. (S)-4-Amino-5-oxopentanoate => 5-Aminolevulinate. Reaction R02272 (hemL), as in step 2 of module M00926.
3. 5-Aminolevulinate => Porphobilinogen. Reaction R00036 (C6W10_08910), as in step 3 of module M00926.
4. Porphobilinogen => Hydroxymethylbilane. Reaction R00084 (C6W10_08900), as in step 4 of module M00926.
5. Hydroxymethylbilane => Uroporphyrinogen III. Reaction R03165 (C6W10_24360, C6W10_08905), as in step 5 of module M00926.
6. Uroporphyrinogen III => Precorrin 2. 2 S-Adenosyl-L-methionine + Uroporphyrinogen III <=> 2 S-Adenosyl-L-homocysteine + Precorrin 2 (R03194, EC 2.1.1.107). Catalysed by uroporphyrin-III C-methyltransferase / precorrin-2 dehydrogenase / sirohydrochlorin ferrochelatase: cobA (C6W10_35375); uroporphyrinogen III methyltransferase / synthase: C6W10_08905.
7. Precorrin 2 => Sirohydrochlorin. Precorrin 2 + NAD+ <=> Sirohydrochlorin + NADH + H+ (R03947, EC 1.3.1.76). Catalysed by uroporphyrin-III C-methyltransferase / precorrin-2 dehydrogenase / sirohydrochlorin ferrochelatase: cobA.
8. Sirohydrochlorin => Siroheme. Siroheme + 2 H+ <=> Fe2+ + Sirohydrochlorin (R02864, EC 4.99.1.4). Catalysed by uroporphyrin-III C-methyltransferase / precorrin-2 dehydrogenase / sirohydrochlorin ferrochelatase: cobA.

Menaquinone biosynthesis, futalosine pathway (module M00930, complete in this genome)
1. Chorismate => 3-[(1-Carboxyvinyl)oxy]benzoate. Chorismate <=> 3-[(1-Carboxyvinyl)oxy]benzoate + H2O (R10666, EC 4.2.1.151). Catalysed by chorismate dehydratase: C6W10_28505.
2. 3-[(1-Carboxyvinyl)oxy]benzoate => 6-Amino-6-deoxyfutalosine. S-Adenosyl-L-methionine + 3-[(1-Carboxyvinyl)oxy]benzoate + H2O <=> 6-Amino-6-deoxyfutalosine + L-Methionine + HCO3- (R10667, EC 2.5.1.120). Catalysed by aminodeoxyfutalosine synthase: C6W10_28375.
3. 6-Amino-6-deoxyfutalosine => Futalosine. 6-Amino-6-deoxyfutalosine + H2O <=> Futalosine + Ammonia (R10695, EC 3.5.4.40). Catalysed by aminodeoxyfutalosine deaminase: C6W10_32520.
4. Futalosine => Dehypoxanthine futalosine. Futalosine + H2O <=> Dehypoxanthine futalosine + Hypoxanthine (R08587, EC 3.2.2.26). Catalysed by futalosine hydrolase: C6W10_29125.
5. Dehypoxanthine futalosine => Cyclic dehypoxanthine futalosine. Dehypoxanthine futalosine + S-Adenosyl-L-methionine <=> Cyclic dehypoxanthine futalosine + 5'-Deoxyadenosine + L-Methionine (R08588, EC 1.21.98.1). Catalysed by cyclic dehypoxanthinyl futalosine synthase: mqnC (C6W10_28550).
6. Cyclic dehypoxanthine futalosine => 1,4-Dihydroxy-6-naphthoate. Cyclic dehypoxanthine futalosine <=> 1,4-Dihydroxy-6-naphthoate + Glycerone (R08589, EC 4.1.99.29). Catalysed by 5,8-dihydroxy-2-naphthoate synthase: C6W10_29115.

NAD biosynthesis, aspartate => quinolinate => NAD (module M00115, complete in this genome)
1. L-Aspartate => Iminoaspartate. L-Aspartate + Oxygen <=> Iminoaspartate + Hydrogen peroxide (R00481, EC 1.4.3.16). Catalysed by L-aspartate oxidase: C6W10_07360.
2. Iminoaspartate => Quinolinate. Quinolinate + 2 H2O + Orthophosphate <=> Iminoaspartate + Glycerone phosphate (R04292, EC 2.5.1.72). Catalysed by quinolinate synthase: C6W10_26890.
3. Quinolinate => Nicotinate D-ribonucleotide. Nicotinate D-ribonucleotide + Diphosphate + CO2 <=> Quinolinate + 5-Phospho-alpha-D-ribose 1-diphosphate (R03348, EC 2.4.2.19). Catalysed by nicotinate-nucleotide pyrophosphorylase (carboxylating): nadC (C6W10_07365).
4. Nicotinate D-ribonucleotide => Deamino-NAD+. ATP + Nicotinate D-ribonucleotide <=> Diphosphate + Deamino-NAD+ (R03005, EC 2.7.7.18). Catalysed by nicotinate-nucleotide adenylyltransferase: C6W10_35180.
5. Deamino-NAD+ => NAD+. ATP + Deamino-NAD+ + L-Glutamine + H2O <=> AMP + Diphosphate + NAD+ + L-Glutamate (R00257, EC 6.3.5.1). Catalysed by NAD+ synthase (glutamine-hydrolysing): C6W10_27185.

Pantothenate biosynthesis, valine/L-aspartate => pantothenate (module M00119, complete in this genome)
1. L-Valine <=> 3-Methyl-2-oxobutanoic acid. L-Valine + 2-Oxoglutarate <=> 3-Methyl-2-oxobutanoic acid + L-Glutamate (R01214, EC 2.6.1.42). Catalysed by branched-chain amino acid aminotransferase: C6W10_13505.
2. 3-Methyl-2-oxobutanoic acid => 2-Dehydropantoate. 5,10-Methylenetetrahydrofolate + 3-Methyl-2-oxobutanoic acid + H2O <=> Tetrahydrofolate + 2-Dehydropantoate (R01226, EC 2.1.2.11). Catalysed by 3-methyl-2-oxobutanoate hydroxymethyltransferase: panB (C6W10_27190).
3. 2-Dehydropantoate => (R)-Pantoate. (R)-Pantoate + NADP+ <=> 2-Dehydropantoate + NADPH + H+ (R02472, EC 1.1.1.169). Catalysed by 2-dehydropantoate 2-reductase: C6W10_05515, C6W10_09865.
4. New starting compound: L-Aspartate => beta-Alanine. L-Aspartate <=> beta-Alanine + CO2 (R00489, EC 4.1.1.11). Catalysed by aspartate 1-decarboxylase: C6W10_00800, C6W10_07350.
5. (R)-Pantoate + beta-Alanine => Pantothenate. ATP + (R)-Pantoate + beta-Alanine <=> AMP + Diphosphate + Pantothenate (R02473, EC 6.3.2.1). Catalysed by pantoate--beta-alanine ligase: C6W10_07345.

Coenzyme A biosynthesis, pantothenate => CoA (module M00120, complete in this genome)
1. Pantothenate => D-4'-Phosphopantothenate. ATP + Pantothenate <=> ADP + D-4'-Phosphopantothenate (R03018, EC 2.7.1.33). Catalysed by type III pantothenate kinase: C6W10_07370.
2. D-4'-Phosphopantothenate => (R)-4'-Phosphopantothenoyl-L-cysteine. CTP + D-4'-Phosphopantothenate + L-Cysteine <=> CMP + Diphosphate + (R)-4'-Phosphopantothenoyl-L-cysteine (R04231, EC 6.3.2.5). Catalysed by phosphopantothenoylcysteine decarboxylase / phosphopantothenate---cysteine ligase: coaBC (C6W10_31995).
3. (R)-4'-Phosphopantothenoyl-L-cysteine => Pantetheine 4'-phosphate. (R)-4'-Phosphopantothenoyl-L-cysteine <=> Pantetheine 4'-phosphate + CO2 (R03269, EC 4.1.1.36). Catalysed by phosphopantothenoylcysteine decarboxylase / phosphopantothenate---cysteine ligase: coaBC.
4. Pantetheine 4'-phosphate => Dephospho-CoA. ATP + Pantetheine 4'-phosphate <=> Diphosphate + Dephospho-CoA (R03035, EC 2.7.7.3). Catalysed by pantetheine-phosphate adenylyltransferase: C6W10_13775.
5. Dephospho-CoA => CoA. ATP + Dephospho-CoA <=> ADP + CoA (R00130, EC 2.7.1.24). Catalysed by dephospho-CoA kinase: C6W10_36090.

Biotin biosynthesis, pimeloyl-ACP/CoA => biotin (module M00123, complete in this genome)
1. Pimeloyl-[acyl-carrier protein] => 8-Amino-7-oxononanoate. Pimeloyl-[acyl-carrier protein] + L-Alanine <=> 8-Amino-7-oxononanoate + Acyl-carrier protein + CO2 (R10124, EC 2.3.1.47). Catalysed by 8-amino-7-oxononanoate synthase: C6W10_15605.
2. New starting compound: Pimeloyl-CoA => 8-Amino-7-oxononanoate. Pimeloyl-CoA + L-Alanine <=> 8-Amino-7-oxononanoate + CoA + CO2 (R03210, EC 2.3.1.47). Catalysed by 8-amino-7-oxononanoate synthase: C6W10_15605.
3. 8-Amino-7-oxononanoate => 7,8-Diaminononanoate. S-Adenosyl-L-methionine + 8-Amino-7-oxononanoate <=> S-Adenosyl-4-methylthio-2-oxobutanoate + 7,8-Diaminononanoate (R03231, EC 2.6.1.62). Catalysed by adenosylmethionine---8-amino-7-oxononanoate aminotransferase: C6W10_32020.
4. 7,8-Diaminononanoate => Dethiobiotin. ATP + 7,8-Diaminononanoate + CO2 <=> ADP + Orthophosphate + Dethiobiotin (R03182, EC 6.3.3.3). Catalysed by dethiobiotin synthetase: bioD (C6W10_15610).
5. Dethiobiotin => Biotin. Dethiobiotin + Sulfur donor + 2 S-Adenosyl-L-methionine + 2 e- + 2 H+ <=> Biotin + 2 L-Methionine + 2 5'-Deoxyadenosine (R01078, EC 2.8.1.6). Catalysed by biotin synthase: C6W10_15600.

Adenine ribonucleotide biosynthesis, IMP => ADP,ATP (module M00049, complete in this genome)
1. IMP => N6-(1,2-Dicarboxyethyl)-AMP. GTP + IMP + L-Aspartate <=> GDP + Orthophosphate + N6-(1,2-Dicarboxyethyl)-AMP (R01135, EC 6.3.4.4). Catalysed by adenylosuccinate synthase: C6W10_30955.
2. N6-(1,2-Dicarboxyethyl)-AMP => AMP. N6-(1,2-Dicarboxyethyl)-AMP <=> Fumarate + AMP (R01083, EC 4.3.2.2). Catalysed by adenylosuccinate lyase: C6W10_31045.
3. AMP => ADP. ATP + AMP <=> 2 ADP (R00127, EC 2.7.4.3). Catalysed by adenylate kinase: C6W10_24565.
4. ADP => ATP. ATP + NDP <=> ADP + Nucleoside triphosphate (R00331, EC 2.7.4.6). Catalysed by nucleoside-diphosphate kinase: C6W10_12905, C6W10_35265.

Lipoic acid biosynthesis, plants and bacteria, octanoyl-ACP => dihydrolipoyl-E2/H (module M00881, complete in this genome)
1. Octanoyl-[acp] => [Lipoyl-carrier protein E2]-N6-octanoyl-L-lysine. Octanoyl-[acp] + Lipoyl-carrier protein E2 <=> [Lipoyl-carrier protein E2]-N6-octanoyl-L-lysine + Acyl-carrier protein (R12427, EC 2.3.1.181). Catalysed by lipoyl(octanoyl) transferase: C6W10_27025.
2. [Lipoyl-carrier protein E2]-N6-octanoyl-L-lysine => Enzyme N6-(dihydrolipoyl)lysine. [Lipoyl-carrier protein E2]-N6-octanoyl-L-lysine + [Fe-S] cluster scaffold protein carrying a [4Fe-4S]2+ cluster + 2 S-Adenosyl-L-methionine + 2 Reduced [2Fe-2S] ferredoxin + 8 H+ <=> Enzyme N6-(dihydrolipoyl)lysine + [Fe-S] cluster scaffold protein + 2 Hydrogen sulfide + 4 Fe2+ + 2 L-Methionine + 2 5'-Deoxyadenosine + 2 Oxidized [2Fe-2S] ferredoxin (R12423, EC 2.8.1.8). Catalysed by lipoyl synthase: C6W10_27035.
3. From the substrate of step 1: Octanoyl-[acp] => [Glycine cleavage system H]-N6-octanoyl-L-lysine. Octanoyl-[acp] + Glycine cleavage system H <=> [Glycine cleavage system H]-N6-octanoyl-L-lysine + Acyl-carrier protein (R12428, EC 2.3.1.181). Catalysed by lipoyl(octanoyl) transferase: C6W10_27025.
4. [Glycine cleavage system H]-N6-octanoyl-L-lysine => Dihydrolipoylprotein. [Glycine cleavage system H]-N6-octanoyl-L-lysine + [Fe-S] cluster scaffold protein carrying a [4Fe-4S]2+ cluster + 2 S-Adenosyl-L-methionine + 2 Reduced [2Fe-2S] ferredoxin + 8 H+ <=> Dihydrolipoylprotein + [Fe-S] cluster scaffold protein + 2 Hydrogen sulfide + 4 Fe2+ + 2 L-Methionine + 2 5'-Deoxyadenosine + 2 Oxidized [2Fe-2S] ferredoxin (R12424, EC 2.8.1.8). Catalysed by lipoyl synthase: C6W10_27035.

Cobalamin biosynthesis, aerobic, uroporphyrinogen III => precorrin 2 => cobyrinate a,c-diamide (module M00925, partly present)
1. Uroporphyrinogen III => Precorrin 2. Reaction R03194 (cobA, C6W10_08905), as in step 6 of module M00846.
2. Precorrin 2 => Precorrin 3A. S-Adenosyl-L-methionine + Precorrin 2 <=> S-Adenosyl-L-homocysteine + Precorrin 3A + H+ (R03948, EC 2.1.1.130). Catalysed by precorrin-2 C20-methyltransferase / precorrin-3B C17-methyltransferase: C6W10_04885.
3. Precorrin 3A => Precorrin 3B. Precorrin 3A + Oxygen + NADH + H+ <=> Precorrin 3B + NAD+ + H2O (R05217, EC 1.14.13.83). Catalysed by precorrin-3B synthase: C6W10_04895.
4. Precorrin 3B => Precorrin 4. S-Adenosyl-L-methionine + Precorrin 3B <=> S-Adenosyl-L-homocysteine + Precorrin 4 (R05180, EC 2.1.1.131). Catalysed by precorrin-2 C20-methyltransferase / precorrin-3B C17-methyltransferase: C6W10_04885.
5. Precorrin 4 => Precorrin 5. S-Adenosyl-L-methionine + Precorrin 4 <=> S-Adenosyl-L-homocysteine + Precorrin 5 (R05181, EC 2.1.1.133). Catalysed by precorrin-4/cobalt-precorrin-4 C11-methyltransferase: cobM (C6W10_04930).
6. Precorrin 5 => Precorrin 6X. Precorrin 6X + Acetate + S-Adenosyl-L-homocysteine <=> Precorrin 5 + S-Adenosyl-L-methionine + H2O (R05219, EC 2.1.1.152). Catalysed by precorrin-6A synthase: C6W10_04935.
7. Precorrin 6X => Precorrin 6Y. Precorrin 6Y + NADP+ <=> Precorrin 6X + NADPH + H+ (R05150, EC 1.3.1.54). Catalysed by precorrin-6A/cobalt-precorrin-6A reductase: C6W10_04880.
8. Precorrin 6Y => Precorrin 8X. 2 S-Adenosyl-L-methionine + Precorrin 6Y <=> 2 S-Adenosyl-L-homocysteine + Precorrin 8X + CO2 (R05149, EC 2.1.1.132). Catalysed by precorrin-6B C5,15-methyltransferase / cobalt-precorrin-6B C5,C15-methyltransferase: C6W10_04925.
9. Precorrin 8X <=> Hydrogenobyrinate (R05177, EC 5.4.99.61). Catalysed by precorrin-8X/cobalt-precorrin-8 methylmutase: C6W10_04890.
10. Hydrogenobyrinate => Hydrogenobyrinate a,c diamide. Hydrogenobyrinate + 2 L-Glutamine + 2 ATP + 2 H2O <=> Hydrogenobyrinate a,c diamide + 2 Orthophosphate + 2 L-Glutamate + 2 ADP (R05224, EC 6.3.5.9). Catalysed by cobyrinic acid a,c-diamide synthase: C6W10_04910, C6W10_35350.
11. Hydrogenobyrinate a,c diamide => Cob(II)yrinate a,c diamide. Hydrogenobyrinate a,c diamide + Cobalt ion + ATP + H2O <=> Cob(II)yrinate a,c diamide + Orthophosphate + ADP + H+ (R05227, EC 6.6.1.2). Catalysed by cobaltochelatase CobN: C6W10_04900.

Heme biosynthesis, plants and bacteria, glutamate => heme (module M00121, partly present)
1. L-Glutamate => L-Glutamyl-tRNA(Glu). tRNA(Glu) + L-Glutamate + ATP <=> L-Glutamyl-tRNA(Glu) + Diphosphate + AMP (R05578, EC 6.1.1.17). Catalysed by glutamyl-tRNA synthetase: C6W10_27410.
2. L-Glutamyl-tRNA(Glu) => (S)-4-Amino-5-oxopentanoate. Reaction R04109 (C6W10_08895), as in step 1 of module M00926.
3. (S)-4-Amino-5-oxopentanoate => 5-Aminolevulinate. Reaction R02272 (hemL), as in step 2 of module M00926.
4. 5-Aminolevulinate => Porphobilinogen. Reaction R00036 (C6W10_08910), as in step 3 of module M00926.
5. Porphobilinogen => Hydroxymethylbilane. Reaction R00084 (C6W10_08900), as in step 4 of module M00926.
6. Hydroxymethylbilane => Uroporphyrinogen III. Reaction R03165 (C6W10_24360, C6W10_08905), as in step 5 of module M00926.
7. Uroporphyrinogen III => Coproporphyrinogen III. Reaction R03197 (C6W10_15300), as in step 6 of module M00926.
8. Coproporphyrinogen III => Protoporphyrinogen IX. Reaction R03220 or R06895. No gene is listed for this step.
9. Protoporphyrinogen IX => Protoporphyrin. Protoporphyrinogen IX + 3 Oxygen <=> Protoporphyrin + 3 Hydrogen peroxide (R03222, EC 1.3.3.4). Catalysed by protoporphyrinogen/coproporphyrinogen III oxidase: hemG.
10. Protoporphyrin => Heme. Protoporphyrin + Fe2+ <=> Heme + 2 H+ (R00310, EC 4.98.1.1). Catalysed by protoporphyrin/coproporphyrin ferrochelatase: C6W10_33190.

Cobalamin biosynthesis, cobyrinate a,c-diamide => cobalamin (module M00122, partly present)
1. Cob(II)yrinate a,c diamide => Adenosyl cobyrinate a,c diamide. 2 ATP + 2 Cob(II)yrinate a,c diamide + [Reduced NADPH---hemoprotein reductase] <=> 2 Triphosphate + 2 Adenosyl cobyrinate a,c diamide + [Oxidized NADPH---hemoprotein reductase] (R12184, EC 2.5.1.17). Catalysed by cob(I)alamin adenosyltransferase: C6W10_21660, C6W10_23050; cob(I)alamin adenosyltransferase: cobO (C6W10_04915).
2. Adenosyl cobyrinate a,c diamide => Adenosyl cobyrinate hexaamide. Adenosyl cobyrinate a,c diamide + 4 L-Glutamine + 4 ATP + 4 H2O <=> Adenosyl cobyrinate hexaamide + 4 L-Glutamate + 4 Orthophosphate + 4 ADP (R05225, EC 6.3.5.10). Catalysed by adenosylcobyric acid synthase: C6W10_22065.
3. Adenosyl cobyrinate hexaamide => Adenosyl cobinamide. ATP + Adenosyl cobyrinate hexaamide + (R)-1-Aminopropan-2-ol <=> ADP + Orthophosphate + Adenosyl cobinamide (R07302, EC 6.3.1.10). Catalysed by adenosylcobinamide-phosphate synthase: C6W10_22070.
4. Adenosyl cobinamide => Adenosyl cobinamide phosphate. Reaction R05221 or R06558. No gene is listed for this step.
* Alternative to steps 3-4: Adenosyl cobyrinate hexaamide => Adenosyl cobinamide phosphate. Adenosyl cobyrinate hexaamide + D-1-Aminopropan-2-ol O-phosphate + ATP <=> Adenosyl cobinamide phosphate + ADP + Orthophosphate (R06529, EC 6.3.1.10). Catalysed by adenosylcobinamide-phosphate synthase: C6W10_22070.
5. Adenosyl cobinamide phosphate => Adenosine-GDP-cobinamide. Reaction R05222. No gene is listed for this step.
6. New starting compound: Dimethylbenzimidazole => N1-(5-Phospho-alpha-D-ribosyl)-5,6-dimethylbenzimidazole. Nicotinate D-ribonucleotide + Dimethylbenzimidazole <=> Nicotinate + N1-(5-Phospho-alpha-D-ribosyl)-5,6-dimethylbenzimidazole + H+ (R04148, EC 2.4.2.21). Catalysed by nicotinate-nucleotide--dimethylbenzimidazole phosphoribosyltransferase: C6W10_26955, cobT (C6W10_35370).
7. N1-(5-Phospho-alpha-D-ribosyl)-5,6-dimethylbenzimidazole => alpha-Ribazole. N1-(5-Phospho-alpha-D-ribosyl)-5,6-dimethylbenzimidazole + H2O <=> alpha-Ribazole + Orthophosphate (R04594, EC 3.1.3.73). Catalysed by ribonuclease H / adenosylcobalamin/alpha-ribazole phosphatase: C6W10_27305.
8. Adenosine-GDP-cobinamide + alpha-Ribazole => Cobamide coenzyme. Cobamide coenzyme + GMP <=> Adenosine-GDP-cobinamide + alpha-Ribazole (R05223, EC 2.7.8.26). Catalysed by adenosylcobinamide-GDP ribazoletransferase: C6W10_26960.

De novo pyrimidine biosynthesis, glutamine (+ PRPP) => UMP (module M00051, partly present)
1. L-Glutamine => Carbamoyl phosphate. 2 ATP + L-Glutamine + HCO3- + H2O <=> 2 ADP + Orthophosphate + L-Glutamate + Carbamoyl phosphate (R00575, EC 6.3.5.5). Catalysed by carbamoyl-phosphate synthase large subunit: carB (C6W10_32030); carbamoyl-phosphate synthase small subunit: C6W10_32035.
2. Carbamoyl phosphate => N-Carbamoyl-L-aspartate. Carbamoyl phosphate + L-Aspartate <=> Orthophosphate + N-Carbamoyl-L-aspartate (R01397, EC 2.1.3.2). Catalysed by aspartate carbamoyltransferase catalytic subunit: C6W10_32045.
3. N-Carbamoyl-L-aspartate => (S)-Dihydroorotate. (S)-Dihydroorotate + H2O <=> N-Carbamoyl-L-aspartate (R01993, EC 3.5.2.3). Catalysed by dihydroorotase: C6W10_17235, C6W10_32040.
4. (S)-Dihydroorotate => Orotate. (S)-Dihydroorotate + Quinone <=> Orotate + Hydroquinone (R01868, EC 1.3.5.2). Catalysed by dihydroorotate dehydrogenase: C6W10_32025.
5. Orotate + 5-Phospho-alpha-D-ribose 1-diphosphate => Orotidine 5'-phosphate. Orotidine 5'-phosphate + Diphosphate <=> Orotate + 5-Phospho-alpha-D-ribose 1-diphosphate (R01870, EC 2.4.2.10). Catalysed by orotate phosphoribosyltransferase: pyrE (C6W10_02760), C6W10_30870.
6. Orotidine 5'-phosphate => UMP. Orotidine 5'-phosphate <=> UMP + CO2 (R00965, EC 4.1.1.23). Catalysed by orotidine-5'-phosphate decarboxylase: pyrF (C6W10_32015).

Ubiquinone biosynthesis, prokaryotes, chorismate (+ polyprenyl-PP) => ubiquinol (module M00117, partly present)
1. Chorismate <=> 4-Hydroxybenzoate. 4-Hydroxybenzoate + Pyruvate <=> Chorismate (R01302, EC 4.1.3.40). Catalysed by chorismate lyase / 3-hydroxybenzoate synthase: C6W10_21680.
2. 4-Hydroxybenzoate + all-trans-Polyprenyl diphosphate => 4-Hydroxy-3-polyprenylbenzoate. all-trans-Polyprenyl diphosphate + 4-Hydroxybenzoate <=> 4-Hydroxy-3-polyprenylbenzoate + Diphosphate (R05000, EC 2.5.1.39). Catalysed by 4-hydroxybenzoate polyprenyltransferase: ubiA (C6W10_28295).
3. 4-Hydroxy-3-polyprenylbenzoate => 2-Polyprenylphenol. 2-Polyprenylphenol + CO2 <=> 4-Hydroxy-3-polyprenylbenzoate (R04985, EC 4.1.1.98). Catalysed by 4-hydroxy-3-polyprenylbenzoate decarboxylase: C6W10_28290; flavin prenyltransferase: C6W10_28325.
4. 2-Polyprenylphenol => 2-Polyprenyl-6-hydroxyphenol. Reaction R08768. No gene is listed for this step.
5. 2-Polyprenyl-6-hydroxyphenol => 2-Polyprenyl-6-methoxyphenol. 2-Polyprenyl-6-hydroxyphenol + S-Adenosyl-L-methionine <=> 2-Polyprenyl-6-methoxyphenol + S-Adenosyl-L-homocysteine (R08769, EC 2.1.1.222). Catalysed by 2-polyprenyl-6-hydroxyphenyl methylase / 3-demethylubiquinone-9 3-methyltransferase: C6W10_07435.
